One subsystem of KBase model GCF_001189295.1, a genome-scale metabolic model of Chondromyces crocatus: 16 reactions and 15 genes.
The model file names no subsystems; reactions are grouped by the subsystem or pathway that their identifiers have in BiGG, VMH, KEGG or MetaCyc, so a group may be only a fragment of its pathway.

- 2-Oxoglutarate + L-Tyrosine ⇌ L-Glutamate + p-hydroxyphenylpyruvate in the cytosol. L-Tyrosine:2-oxoglutarate aminotransferase (EC 2.6.1.1, 2.6.1.5, 2.6.1.57), encoded by (CMC5_RS22445 and CMC5_RS29050 and CMC5_RS23335 and CMC5_RS00275 and CMC5_RS01800 and CMC5_RS03125 and CMC5_RS17995) or CMC5_RS01800 or CMC5_RS21530. KEGG R00734.
- O2 + p-hydroxyphenylpyruvate ⇌ CO2 + Homogentisate in the cytosol. 4-Hydroxyphenylpyruvate:oxygen oxidoreductase (hydroxylating,decarboxylating) (EC 1.13.11.27), encoded by CMC5_RS13455. KEGG R02521.
- Chorismate ⇌ Isochorismate in the cytosol. Chorismate hydroxymutase (EC 5.4.4.2, 5.4.99.6), encoded by CMC5_RS21470. KEGG R01717.
- 2-Oxoglutarate + H+ + Isochorismate → CO2 + 2-Succinyl-5-enolpyruvyl-6-hydroxy-3-cyclohexene-1-carboxylate in the cytosol. 2-succinyl-5-enolpyruvyl-6-hydroxy-3-cyclohexene-1-carboxylate synthase (EC 2.2.1.9), encoded by CMC5_RS21475. KEGG R08165.
- 2-Succinyl-5-enolpyruvyl-6-hydroxy-3-cyclohexene-1-carboxylate → Pyruvate + SHCHC in the cytosol. 2-succinyl-6-hydroxy-2,4-cyclohexadiene-1-carboxylate synthase (EC 4.2.99.20), no gene assigned. KEGG R08166.
- SHCHC → H2O + Succinylbenzoate in the cytosol. (1R,6R)-6-hydroxy-2-succinylcyclohexa-2,4-diene-1-carboxylate hydrolyase (2-succinylbenzoate-forming) (EC 4.2.1.113), no gene assigned. KEGG R04031.
- ATP + CoA + Succinylbenzoate → PPi + AMP + H+ + Succinylbenzoyl-CoA in the cytosol. O-Succinylbenzoate:CoA ligase (AMP-forming) (EC 6.2.1.26), encoded by CMC5_RS21490. KEGG R04030.
- Succinylbenzoyl-CoA → CoA + 1-4-Dihydroxy-2-naphthoate in the cytosol. O-Succinylbenzoyl-CoA 1,4-dihydroxy-2-naphthoate-lyase (EC 4.1.3.36), encoded by CMC5_RS20755. KEGG R04150.
- H+ + Succinylbenzoyl-CoA → H2O + 1,4-Dihydroxy-2-naphthoyl-CoA in the cytosol. 4-(2-carboxyphenyl)-4-oxobutanoyl-CoA dehydratase (cyclizing) (EC 4.1.3.36), encoded by CMC5_RS20755. KEGG R07263.
- S-Adenosyl-L-methionine + 2-Octaprenyl-6-methoxy-1,4-benzoquinone → S-Adenosyl-homocysteine + H+ + 2-Octaprenyl-3-methyl-6-methoxy-1,4-benzoquinone in the cytosol. rxn03397_c0 (EC 2.1.1.201), no gene assigned. KEGG R04990.
- NADPH + O2 + H+ + 2-Octaprenyl-3-methyl-6-methoxy-1,4-benzoquinone → H2O + NADP + 2-Octaprenyl-3-methyl-5-hydroxy-6-methoxy-1,4-benzoquinone in the cytosol. 2-Octaprenyl-3-methyl-6-methoxy-1,4-benzoquinone ,NADPH2:oxygen oxidoreductase (EC 1.14.13.-), no gene assigned. KEGG R06146.
- S-Adenosyl-L-methionine + 2-Octaprenyl-3-methyl-5-hydroxy-6-methoxy-1,4-benzoquinone → S-Adenosyl-homocysteine + H+ + Ubiquinone-8 in the cytosol. 3-demethylubiquinone-9 3-o-methyltransferase (EC 2.1.1.64), no gene assigned. KEGG R05614.
- 4-Hydroxybenzoate + Farnesylfarnesylgeraniol → PPi + H+ + 3-Octaprenyl-4-hydroxybenzoate in the cytosol. all-trans-octaprenyl-diphosphate:4-hydroxybenzoate 3-octaprenyltransferase (EC 2.5.1.-, 2.5.1.39), no gene assigned. KEGG R05615.
- H+ + 3-Octaprenyl-4-hydroxybenzoate → CO2 + 2-Octaprenylphenol in the cytosol. 3-octaprenyl-4-hydroxybenzoate carboxy-lyase (EC 4.1.1.-), no gene assigned. KEGG R04986.
- NADPH + O2 + H+ + 2-Octaprenylphenol → H2O + NADP + 2-Octaprenyl-6-hydroxyphenol in the cytosol. rxn03394 (EC 1.14.13.-), encoded by CMC5_RS14760 and CMC5_RS03595. KEGG R04987.
- S-Adenosyl-L-methionine + 2-Octaprenyl-6-hydroxyphenol → S-Adenosyl-homocysteine + H+ + 2-Octaprenyl-6-methoxyphenol in the cytosol. S-adenosyl-L-methionine:3-(all-trans-octaprenyl)benzene-1,2-diol 2-O-methyltransferase (EC 2.1.1.222), no gene assigned. KEGG R04988.

Genes: CMC5_RS20755, CMC5_RS22445, CMC5_RS29050, CMC5_RS23335, CMC5_RS00275, CMC5_RS01800, CMC5_RS03125, CMC5_RS17995, CMC5_RS21530, CMC5_RS13455, CMC5_RS21475, CMC5_RS14760, CMC5_RS03595, CMC5_RS21490, CMC5_RS21470

Subsystem: Ubiquinone and other terpenoid-quinone biosynthesis